One subsystem of 2702.483 (emmamglass/bacterialvaginosis_interactions), a genome-scale metabolic model of Gardnerella vaginalis: 8 reactions and 9 genes.
The model file names no subsystems; reactions are grouped by the subsystem or pathway that their identifiers have in BiGG, VMH, KEGG or MetaCyc, so a group may be only a fragment of its pathway.
Gene identifiers with a prefix, such as bph:Bphy_6284, appear to be sequence matches in KEGG and can belong to other species.

1. Creatine amidinohydrolase, EC 3.5.3.3
   Creatine + H2O -> Urea + Sarcosine  (cytosol)
   Genes: bph:Bphy_6284

2. L-O-Phosphoserine phosphohydrolase, EC 3.1.3.3
   phosphoserine + H2O -> L-Serine + Phosphate  (cytosol)
   Genes: gvg:HMPREF0421_20795

3. L-Serine Ammonia-Lyase, EC 4.2.1.13, 4.3.1.17, 4.3.1.19
   L-Serine -> NH3 + Pyruvate  (cytosol)
   Genes: gvg:HMPREF0421_20456

4. L-Serine Hydro-Lyase [Adding 1-C-(Indol-3-Yl)Glycerol 3-Phosphate; L-Tryptophan And Glyceraldehyde-3-Phosphate-Forming], EC 4.2.1.20
   L-Serine + Indoleglycerol phosphate <-> L-Tryptophan + H2O + Glyceraldehyde3-phosphate  (cytosol)

5. ATP:L-homoserine O-phosphotransferase, EC 2.7.1.39
   L-Homoserine + ATP -> ADP + H+ + O-Phospho-L-homoserine  (cytosol)
   Genes: gvh:HMPREF9231_1047

6. O-Phospho-L-homoserine phospho-lyase (adding water), EC 4.2.3.1, 4.2.99.2
   O-Phospho-L-homoserine + H2O -> L-Threonine + Phosphate  (cytosol)
   Genes: gvh:HMPREF9231_0704

7. Aspartate Kinase, EC 2.7.2.4
   ATP + L-Aspartate <-> ADP + 4-Phospho-L-aspartate  (cytosol)
   Genes: blo:BL0493 or gvg:HMPREF0421_20042

8. Aspartate-Semialdehyde Dehydrogenase, EC 1.2.1.11
   4-Phospho-L-aspartate + NADPH + H+ <-> L-Aspartate4-semialdehyde + NADP + Phosphate  (cytosol)
   Genes: gvg:HMPREF0421_20040 or kci:CKCE_0405

Genes: bph:Bphy_6284, gvg:HMPREF0421_20795, gvg:HMPREF0421_20040, kci:CKCE_0405, gvg:HMPREF0421_20456, gvh:HMPREF9231_0704, gvh:HMPREF9231_1047, blo:BL0493, gvg:HMPREF0421_20042

Subsystem: Glycine, serine and threonine metabolism